Roseibacterium-elongatum (paromita98/RECONSTRUCTION-OF-GENOME-SCALE-METABOLIC-MODEL): D-galactarate degradation I
Organism: Roseicyclus elongatus
6 reactions.

1. galactarate hydro-lyase (5-dehydro-4-deoxy-D-glucarate-forming) (rxn03887_c0), EC 4.2.1.42
   D-Mucic acid => H2O + 5-Dehydro-4-deoxy-D-glucarate  (cytosol)
   KEGG R05608; MetaNetX MNXR99955

2. 5-Dehydro-4-deoxy-D-glucarate tartronate-semialdehyde-lyase (rxn01990_c0), EC 4.1.2.20
   5-Dehydro-4-deoxy-D-glucarate <=> Pyruvate + Tartronate semialdehyde  (cytosol)
   KEGG R02754; MetaNetX MNXR100219

3. rxn02346 (rxn02346_c0), EC 4.1.2.20
   Pyruvate + Tartronate semialdehyde <=> 2-Dehydro-3-deoxy-D-glucarate  (cytosol)
   KEGG R03277; MetaNetX MNXR108070

4. (R)-Glycerate:NAD+ oxidoreductase (rxn01280_c0), EC 1.1.1.60
   H+ + Tartronate semialdehyde + NADH => NAD + Glycerate  (cytosol)
   KEGG R01745; MetaNetX MNXR100682

5. ATP:(R)-glycerate 2-phosphotransferase (rxn08647_c0), EC 2.7.1.165
   ATP + Glycerate => H+ + ADP + 2-Phospho-D-glycerate  (cytosol)
   KEGG R08572; MetaNetX MNXR100329

6. (R)-Glycerate:NADP+ oxidoreductase (rxn01281_c0), EC 1.1.1.60
   H+ + Tartronate semialdehyde + NADPH => NADP + Glycerate  (cytosol)
   KEGG R01747; MetaNetX MNXR107151